One subsystem of Model Exported from COBRA Toolbox (BioSystemsUM/merlinv4_paper), a genome-scale metabolic model of Toxoplasma gondii ME49: 31 reactions and 49 genes.

reaction | equation | compartment | EC | gene rule | PMID
D-glucose:quinone 1-oxidoreductase | D-Glucose + Quinone <=> D-Glucono-1,5-lactone + Hydroquinone (C15603) | unknownCompartment1 | - | TGME49_313950 or TGME49_213340 or TGME49_244850 or TGME49_253150 or TGME49_243655 | -
D-Glucono-1,5-lactone lactonohydrolase | H2O + D-Glucono-1,5-lactone <=> D-Gluconic acid | unknownCompartment1 | - | TGME49_289580 | -
ATP:D-Gluconate 6-phosphotransferase | ATP + D-Gluconic acid <=> ADP + 6-Phospho-D-gluconate | unknownCompartment1 | - | TGME49_289780 or TGME49_261022 or TGME49_239020 or ABCB1 or TGME49_255210 or CDC48AP or TGME49_307603 or TGME49_318510 | -
6-phospho-D-gluconate:NADP+ 2-oxidoreductase (decarboxylating) | NADP+ + 6-Phospho-D-gluconate <=> NADPH + CO2 + H+ + D-Ribulose 5-phosphate | unknownCompartment1 | - | TGME49_307850 or TGME49_242600 | -
D-ribose-5-phosphate aldose-ketose-isomerase | D-Ribose 5-phosphate <=> D-Ribulose 5-phosphate | unknownCompartment1 | - | TGME49_239310 | -
D-Ribulose-5-phosphate 3-epimerase | D-Ribulose 5-phosphate <=> D-Xylulose 5-phosphate | unknownCompartment1 | - | TGME49_247670 | -
sedoheptulose-7-phosphate:D-glyceraldehyde-3-phosphate glycolaldehyde transferase | D-Glyceraldehyde 3-phosphate + Sedoheptulose 7-phosphate <=> D-Ribose 5-phosphate + D-Xylulose 5-phosphate | unknownCompartment1 | - | TGME49_318310 | -
ATP:D-ribose-5-phosphate diphosphotransferase | ATP + D-Ribose 5-phosphate <=> AMP + 5-Phospho-alpha-D-ribose 1-diphosphate | unknownCompartment1 | - | TGME49_220100 or TGME49_284580 | -
ATP:D-ribose 5-phosphotransferase | ATP + D-Ribose <=> ADP + D-Ribose 5-phosphate | unknownCompartment1 | - | TGME49_305030 or TGME49_250880 | -
D-Ribose 1,5-phosphomutase | alpha-D-Ribose 1-phosphate <=> D-Ribose 5-phosphate | unknownCompartment1 | - | GPM1 or GPM2 | -
beta-D-Fructose 6-phosphate:D-glyceraldehyde-3-phosphate glycolaldehyde transferase | D-Glyceraldehyde 3-phosphate + beta-D-Fructose 6-phosphate <=> D-Xylulose 5-phosphate + D-Erythrose 4-phosphate | unknownCompartment1 | - | TGME49_318310 | -
sedoheptulose-7-phosphate:D-glyceraldehyde-3-phosphate glyceronetransferase | D-Glyceraldehyde 3-phosphate + Sedoheptulose 7-phosphate <=> D-Erythrose 4-phosphate + beta-D-Fructose 6-phosphate | unknownCompartment1 | - | TGME49_229360 | -
diphosphate:beta-D-fructose-6-phosphate 1-phosphotransferase | Diphosphate + beta-D-Fructose 6-phosphate <=> Orthophosphate + beta-D-Fructose 1,6-bisphosphate | unknownCompartment1 | - | TGME49_240890 or PFKII or TGME49_281400 | -
beta-D-fructose-1,6-bisphosphate D-glyceraldehyde-3-phosphate-lyase (glycerone-phosphate-forming) | beta-D-Fructose 1,6-bisphosphate <=> Glycerone phosphate + D-Glyceraldehyde 3-phosphate | unknownCompartment1 | - | TGME49_236050 or TGME49_236040 or TGME49_321900 | -
D-glyceraldehyde 3-phosphate:NADP+ oxidoreductase | H2O + NADP+ + D-Glyceraldehyde 3-phosphate <=> NADPH + H+ + 3-Phospho-D-glycerate | unknownCompartment1 | - | TGME49_222160 or TGME49_257480 or TGME49_311370 | -
2-deoxy-D-ribose-5-phosphate acetaldehyde-lyase (D-glyceraldehyde-3-phosphate-forming) | 2-Deoxy-D-ribose 5-phosphate <=> Acetaldehyde + D-Glyceraldehyde 3-phosphate | unknownCompartment1 | - | TGME49_270650 or TGME49_318750 | -
ATP:D-fructose-6-phosphate 1-phosphotransferase | ATP + beta-D-Fructose 6-phosphate <=> ADP + beta-D-Fructose 1,6-bisphosphate | unknownCompartment1 | - | TGME49_240890 or PFKII or TGME49_281400 | -
beta-D-Fructose 1,6-bisphosphate 1-phosphohydrolase | H2O + beta-D-Fructose 1,6-bisphosphate <=> Orthophosphate + beta-D-Fructose 6-phosphate | unknownCompartment1 | - | TGME49_235700 or TGME49_247510 or TGME49_205380 | -
alpha-D-Glucose 6-phosphate ketol-isomerase | alpha-D-Glucose 6-phosphate <=> beta-D-Fructose 6-phosphate | unknownCompartment1 | - | GPI | -
6-phospho-D-gluconate:NAD+ 2-oxidoreductase (decarboxylating) | NAD+ + 6-Phospho-D-gluconate <=> NADH + CO2 + H+ + D-Ribulose 5-phosphate | unknownCompartment1 | - | TGME49_307850 or TGME49_242600 | -
6-Phospho-D-glucono-1,5-lactone lactonohydrolase | H2O + D-Glucono-1,5-lactone 6-phosphate <=> 6-Phospho-D-gluconate | unknownCompartment1 | - | TGME49_278830 or TGME49_294200 | -
D-gluconate:NADP+ 2-oxidoreductase | NADP+ + D-Gluconic acid <=> NADPH + H+ + 2-Keto-D-gluconic acid | unknownCompartment1 | - | TGME49_239820 or TGME49_214760 | -
beta-D-Glucose:NAD+ 1-oxoreductase | NAD+ + beta-D-Glucose <=> NADH + H+ + D-Glucono-1,5-lactone | unknownCompartment1 | - | TGME49_217740 or HAD2SCP2 or TGME49_226300 | -
beta-D-Glucose:NADP+ 1-oxoreductase | NADP+ + beta-D-Glucose <=> NADPH + H+ + D-Glucono-1,5-lactone | unknownCompartment1 | - | TGME49_217740 or HAD2SCP2 or TGME49_226300 | -
beta-D-glucose:oxygen 1-oxidoreductase | Oxygen + beta-D-Glucose <=> Hydrogen peroxide + D-Glucono-1,5-lactone | unknownCompartment1 | - | CDPK5 | -
ATP:2-dehydro-3-deoxy-D-gluconate 6-phosphotransferase | ATP + 2-Dehydro-3-deoxy-D-gluconate <=> ADP + 2-Dehydro-3-deoxy-6-phospho-D-gluconate | unknownCompartment1 | - | TGME49_305030 or TGME49_250880 | -
alpha-D-Glucose 6-phosphate ketol-isomerase | alpha-D-Glucose 6-phosphate <=> beta-D-Glucose 6-phosphate | unknownCompartment1 | - | GPI | -
beta-D-glucose-6-phosphate:NADP+ 1-oxoreductase | NADP+ + beta-D-Glucose 6-phosphate <=> NADPH + H+ + D-Glucono-1,5-lactone 6-phosphate | unknownCompartment1 | - | TGME49_278830 or TGME49_294200 | -
beta-D-glucose-6-phosphate:NAD+ 1-oxidoreductase | NAD+ + beta-D-Glucose 6-phosphate <=> NADH + H+ + D-Glucono-1,5-lactone 6-phosphate | unknownCompartment1 | - | TGME49_278830 or TGME49_294200 | -
2-deoxy-D-ribose 1-phosphate 1,5-phosphomutase | 2-Deoxy-D-ribose 1-phosphate <=> 2-Deoxy-D-ribose 5-phosphate | unknownCompartment1 | - | GPM2 | -
ATP:2-deoxy-D-ribose 5-phosphotransferase | ADP + 2-Deoxy-D-ribose 5-phosphate <=> ATP + Deoxyribose | unknownCompartment1 | - | TGME49_305030 or TGME49_250880 | -

Genes: TGME49_313950, TGME49_213340, TGME49_244850, TGME49_253150, TGME49_243655, TGME49_220100, TGME49_284580, TGME49_305030, TGME49_250880, TGME49_239310, GPM1, GPM2, TGME49_222160, TGME49_257480, TGME49_311370, TGME49_270650, TGME49_318750, TGME49_236050, TGME49_236040, TGME49_321900, TGME49_289580, TGME49_217740, HAD2SCP2, TGME49_226300, CDPK5, TGME49_307850, TGME49_242600, TGME49_247670, TGME49_318310, TGME49_289780, TGME49_261022, TGME49_239020, ABCB1, TGME49_255210, CDC48AP, TGME49_307603, TGME49_318510, TGME49_239820, TGME49_214760, TGME49_229360, TGME49_278830, TGME49_294200, TGME49_240890, PFKII, TGME49_281400, GPI, TGME49_235700, TGME49_247510, TGME49_205380

Subsystem: Pentose phosphate pathway